Glutamate metabolism in an organism or community that the file does not name
Subsystem of Pseudomonas_E_iridis_S13_bc10_testmultiplegenomes (TheMEMOLab/SalmonMicrobialGenomeAtlas_SMGA), a genome-scale metabolic model of an organism or community that the file does not name. It holds 10 reactions and 28 genes.

- D-Glutamate <-> L-glutamate in the cytosol. glutamate racemase (EC 5.1.1.3), encoded by Pseudomonas_E_iridis_S13_bc10__testmultiplegenomes.RAST.CDS.5531.
- 2-Oxoglutarate + L-alanine <-> L-glutamate + Pyruvate in the cytosol. L-Alanine Transaminase (EC 2.6.1.2), encoded by Pseudomonas_E_iridis_S13_bc10__testmultiplegenomes.RAST.CDS.153 or Pseudomonas_E_iridis_S13_bc10__testmultiplegenomes.RAST.CDS.505.
- ATP + L-glutamate + Ammonium -> ADP + L-glutamine + H+ + phosphate in the cytosol. Glutamine Synthetase (EC 6.3.1.2), encoded by Pseudomonas_E_iridis_S13_bc10__testmultiplegenomes.RAST.CDS.4134 or (Pseudomonas_E_iridis_S13_bc10__testmultiplegenomes.RAST.CDS.4829 or Pseudomonas_E_iridis_S13_bc10__testmultiplegenomes.RAST.CDS.2063 or Pseudomonas_E_iridis_S13_bc10__testmultiplegenomes.RAST.CDS.223 or Pseudomonas_E_iridis_S13_bc10__testmultiplegenomes.RAST.CDS.1575 or Pseudomonas_E_iridis_S13_bc10__testmultiplegenomes.RAST.CDS.2081 or Pseudomonas_E_iridis_S13_bc10__testmultiplegenomes.RAST.CDS.4831).
- L-glutamine + H2O -> L-glutamate + Ammonium in the cytosol. glutaminase (EC 1.4.1.13, 1.4.7.1, 3.5.1.2), encoded by Pseudomonas_E_iridis_S13_bc10__testmultiplegenomes.RAST.CDS.1013 or Pseudomonas_E_iridis_S13_bc10__testmultiplegenomes.RAST.CDS.3688 or Pseudomonas_E_iridis_S13_bc10__testmultiplegenomes.RAST.CDS.3689.
- L-glutamate + H2O + NAD+ -> 2-Oxoglutarate + H+ + NADH + Ammonium in the cytosol. glutamate dehydrogenase (NAD) (EC 1.4.1.2, 1.4.1.3, 1.4.1.4), encoded by Pseudomonas_E_iridis_S13_bc10__testmultiplegenomes.RAST.CDS.1173 or Pseudomonas_E_iridis_S13_bc10__testmultiplegenomes.RAST.CDS.1172.
- 4-Aminobutanoate + 2-Oxoglutarate -> L-glutamate + Succinic semialdehyde in the cytosol. 4-aminobutyrate transaminase (EC 2.6.1.19), encoded by Pseudomonas_E_iridis_S13_bc10__testmultiplegenomes.RAST.CDS.4278.
- L-glutamate + H2O + NADP+ <-> 2-Oxoglutarate + H+ + NADPH + Ammonium in the cytosol. glutamate dehydrogenase (NADP) (EC 1.4.1.13, 1.4.1.3, 1.4.1.4), encoded by (Pseudomonas_E_iridis_S13_bc10__testmultiplegenomes.RAST.CDS.2790 or Pseudomonas_E_iridis_S13_bc10__testmultiplegenomes.RAST.CDS.3989 or Pseudomonas_E_iridis_S13_bc10__testmultiplegenomes.RAST.CDS.4064 or Pseudomonas_E_iridis_S13_bc10__testmultiplegenomes.RAST.CDS.5236 or Pseudomonas_E_iridis_S13_bc10__testmultiplegenomes.RAST.CDS.3186 or Pseudomonas_E_iridis_S13_bc10__testmultiplegenomes.RAST.CDS.3168 or Pseudomonas_E_iridis_S13_bc10__testmultiplegenomes.RAST.CDS.4574 or Pseudomonas_E_iridis_S13_bc10__testmultiplegenomes.RAST.CDS.2926 or Pseudomonas_E_iridis_S13_bc10__testmultiplegenomes.RAST.CDS.478) or Pseudomonas_E_iridis_S13_bc10__testmultiplegenomes.RAST.CDS.4063 or Pseudomonas_E_iridis_S13_bc10__testmultiplegenomes.RAST.CDS.5399.
- 2 L-glutamate + NADP+ <-> 2-Oxoglutarate + L-glutamine + H+ + NADPH in the cytosol. L-Glutamate:NADP+ oxidoreductase (transaminating), encoded by (Pseudomonas_E_iridis_S13_bc10__testmultiplegenomes.RAST.CDS.2790 or Pseudomonas_E_iridis_S13_bc10__testmultiplegenomes.RAST.CDS.3989 or Pseudomonas_E_iridis_S13_bc10__testmultiplegenomes.RAST.CDS.4064 or Pseudomonas_E_iridis_S13_bc10__testmultiplegenomes.RAST.CDS.5236 or Pseudomonas_E_iridis_S13_bc10__testmultiplegenomes.RAST.CDS.3186 or Pseudomonas_E_iridis_S13_bc10__testmultiplegenomes.RAST.CDS.3168 or Pseudomonas_E_iridis_S13_bc10__testmultiplegenomes.RAST.CDS.4574 or Pseudomonas_E_iridis_S13_bc10__testmultiplegenomes.RAST.CDS.2926 or Pseudomonas_E_iridis_S13_bc10__testmultiplegenomes.RAST.CDS.478) and Pseudomonas_E_iridis_S13_bc10__testmultiplegenomes.RAST.CDS.4063.
- 1-Pyrroline-5-carboxylate + 2 H2O + NADP+ <-> L-glutamate + H+ + NADPH in the cytosol. (S)-1-pyrroline-5-carboxylate:NADP+ oxidoreductase, encoded by Pseudomonas_E_iridis_S13_bc10__testmultiplegenomes.RAST.CDS.4021.
- L-Glutamate 5-semialdehyde + H2O + NAD+ -> L-glutamate + 2 H+ + NADH in the cytosol. 1-pyrroline-5-carboxylate dehydrogenase (EC 1.2.1.88, 1.5.1.12), encoded by Pseudomonas_E_iridis_S13_bc10__testmultiplegenomes.RAST.CDS.4021.

Genes: Pseudomonas_E_iridis_S13_bc10__testmultiplegenomes.RAST.CDS.4278, Pseudomonas_E_iridis_S13_bc10__testmultiplegenomes.RAST.CDS.153, Pseudomonas_E_iridis_S13_bc10__testmultiplegenomes.RAST.CDS.505, Pseudomonas_E_iridis_S13_bc10__testmultiplegenomes.RAST.CDS.4134, Pseudomonas_E_iridis_S13_bc10__testmultiplegenomes.RAST.CDS.4829, Pseudomonas_E_iridis_S13_bc10__testmultiplegenomes.RAST.CDS.2063, Pseudomonas_E_iridis_S13_bc10__testmultiplegenomes.RAST.CDS.223, Pseudomonas_E_iridis_S13_bc10__testmultiplegenomes.RAST.CDS.1575, Pseudomonas_E_iridis_S13_bc10__testmultiplegenomes.RAST.CDS.2081, Pseudomonas_E_iridis_S13_bc10__testmultiplegenomes.RAST.CDS.4831, Pseudomonas_E_iridis_S13_bc10__testmultiplegenomes.RAST.CDS.1173, Pseudomonas_E_iridis_S13_bc10__testmultiplegenomes.RAST.CDS.1172, Pseudomonas_E_iridis_S13_bc10__testmultiplegenomes.RAST.CDS.2790, Pseudomonas_E_iridis_S13_bc10__testmultiplegenomes.RAST.CDS.3989, Pseudomonas_E_iridis_S13_bc10__testmultiplegenomes.RAST.CDS.4064, Pseudomonas_E_iridis_S13_bc10__testmultiplegenomes.RAST.CDS.5236, Pseudomonas_E_iridis_S13_bc10__testmultiplegenomes.RAST.CDS.3186, Pseudomonas_E_iridis_S13_bc10__testmultiplegenomes.RAST.CDS.3168, Pseudomonas_E_iridis_S13_bc10__testmultiplegenomes.RAST.CDS.4574, Pseudomonas_E_iridis_S13_bc10__testmultiplegenomes.RAST.CDS.2926, Pseudomonas_E_iridis_S13_bc10__testmultiplegenomes.RAST.CDS.478, Pseudomonas_E_iridis_S13_bc10__testmultiplegenomes.RAST.CDS.4063, Pseudomonas_E_iridis_S13_bc10__testmultiplegenomes.RAST.CDS.5399, Pseudomonas_E_iridis_S13_bc10__testmultiplegenomes.RAST.CDS.1013, Pseudomonas_E_iridis_S13_bc10__testmultiplegenomes.RAST.CDS.3688, Pseudomonas_E_iridis_S13_bc10__testmultiplegenomes.RAST.CDS.3689, Pseudomonas_E_iridis_S13_bc10__testmultiplegenomes.RAST.CDS.5531, Pseudomonas_E_iridis_S13_bc10__testmultiplegenomes.RAST.CDS.4021